Path2Models BMID000000140372: Lysine biosynthesis
Organism: Cryptococcus neoformans var. neoformans serotype D (strain JEC21 / ATCC MYA-565)
14 reactions and 13 genes.
The model assigns no subsystems; reactions are grouped by the KEGG pathway of their KEGG reaction, so a group may be only a fragment of its pathway. Arrows are two-way because the pipeline did not curate directions.

1. ATP:L-aspartate 4-phosphotransferase, EC 2.7.2.4
   ATP + L-aspartate(1-) ⇌ 4-phosphonato-L-aspartic acid(2-) + ADP  (intracellular)
   Genes: CNI02030

2. L-Aspartate-4-semialdehyde:NADP+ oxidoreductase (phosphorylating), EC 1.2.1.11
   H(+) + 4-phosphonato-L-aspartic acid(2-) + NADPH ⇌ L-aspartate 4-semialdehyde + NADP(+) + phosphate  (intracellular)
   Genes: CNA02450

3. L-Homoserine:NAD+ oxidoreductase, EC 1.1.1.3
   H(+) + NADH(2-) + L-aspartate 4-semialdehyde ⇌ L-homoserine zwitterion + NAD(+)  (intracellular)
   Genes: CNJ02040

4. L-homoserine:NADP+ oxidoreductase, EC 1.1.1.3
   H(+) + L-aspartate 4-semialdehyde + NADPH ⇌ L-homoserine zwitterion + NADP(+)  (intracellular)
   Genes: CNJ02040

5. L-2-Aminoadipate-6-semialdehyde:NAD(P)+ 6-oxidoreductase, EC 1.2.1.31
   H(+) + alpha-Aminoadipoyl-S-acyl enzyme + NADPH ⇌ allysine zwitterion + NADP(+) + Holo-Lys2  (intracellular)
   Genes: CNG00170

6. L-2-Aminoadipate-6-semialdehyde:NAD(P)+ 6-oxidoreductase, EC 1.2.1.31
   L-Aminoadipate_adenylate + Holo-Lys2 ⇌ H(+) + AMP + alpha-Aminoadipoyl-S-acyl enzyme  (intracellular)
   Genes: CNG00170

7. N6-(L-1,3-Dicarboxypropyl)-L-lysine:NAD+ oxidoreductase (L-lysine-forming), EC 1.5.1.7
   H2O + L-saccharopine + NAD(+) ⇌ H(+) + NADH(2-) + 2-oxoglutarate + L-lysinium(1+)  (intracellular)
   Genes: CND06290

8. acetyl-CoA:2-oxoglutarate C-acetyltransferase (thioester-hydrolysing, carboxymethyl forming), EC 2.3.3.14, 4.1.3.21
   H2O + 2-oxoglutarate + acetyl-CoA(4-) ⇌ H(+) + (2R)-homocitrate + CoA  (intracellular)
   Genes: CND01200

9. 2-Hydroxybutane-1,2,4-tricarboxylate hydro-lyase, EC 4.2.1.114, 4.2.1.36, 4.2.1.79
   H2O + but-1-ene-1,2,4-tricarboxylate ⇌ (2R)-homocitrate  (intracellular)
   Genes: CND02620 or CNG01590 or CNM01770

10. L-2-aminoadipate:2-oxoglutarate aminotransferase, EC 2.6.1.39
   2-oxoglutarate + L-2-aminoadipate ⇌ 2-oxoadipate(2-) + L-glutamate  (intracellular)
   Genes: CNF04620

11. (1R,2S)-1-hydroxybutane-1,2,4-tricarboxylate:NAD+ oxidoreductase (decarboxylating), EC 1.1.1.286, 1.1.1.87
   NAD(+) + (1R,2S)-homoisocitrate ⇌ NADH(2-) + CO(2) + 2-oxoadipate(2-)  (intracellular)
   Genes: CND03850

12. L-aspartate-4-semialdehyde hydro-lyase [adding pyruvate and cyclizing; (2S,4S)-4-hydroxy-2,3,4,5-tetrahydrodipicolinate-forming], EC 4.3.3.-, 4.3.3.7
   pyruvate + L-aspartate 4-semialdehyde ⇌ H(+) + H2O + (4S)-4-hydroxy-2,3,4,5-tetrahydro-(2S)-dipicolinate  (intracellular)
   Genes: CNJ02600

13. L-2-aminoadipate-6-semialdehyde:NAD(P)+ 6-oxidoreductase, EC 1.2.1.31
   H(+) + L-2-aminoadipate + ATP ⇌ diphosphate(3-) + L-Aminoadipate_adenylate  (intracellular)
   Genes: CNG00170

14. Homoisocitrate hydro-lyase, EC 4.2.1.114, 4.2.1.36
   H2O + but-1-ene-1,2,4-tricarboxylate ⇌ (1R,2S)-homoisocitrate  (intracellular)
   Genes: CNK00580

Genes: CNI02030, CNA02450, CNJ02040, CNJ02600, CND06290, CNG00170, CND03850, CNK00580, CND01200, CNF04620, CND02620, CNG01590, CNM01770